Riboflavin metabolism in Clostridium saccharoperbutylacetonicum N1-4(HMT)
Subsystem of Path2Models BMID000000142077, a genome-scale metabolic model of Clostridium saccharoperbutylacetonicum N1-4(HMT). It holds 9 reactions and 5 genes.
The model assigns no subsystems; reactions are grouped by the KEGG pathway of their KEGG reaction, so a group may be only a fragment of its pathway. Arrows are two-way because the pipeline did not curate directions.

1. ATP:FMN adenylyltransferase, EC 2.7.7.2
   H(+) + ATP + flavin mononucleotide <=> diphosphate(3-) + FAD  (intracellular)
   Genes: Cspa_c13440
   KEGG R00161

2. GTP 7,8-8,9-dihydrolase (diphosphate-forming), EC 3.5.4.25
   3 H2O + GTP <=> 2 H(+) + diphosphate(3-) + formate + 2,5-diamino-4-hydroxy-6-(5-phosphonatoribosylamino)pyrimidine(3-)  (intracellular)
   Genes: Cspa_c13640
   KEGG R00425

3. 2,5-Diamino-6-hydroxy-4-(5-phosphoribosylamino)-pyrimidine 2-aminohydrolase, EC 3.5.4.26
   H(+) + H2O + 2,5-diamino-4-hydroxy-6-(5-phosphonatoribosylamino)pyrimidine(3-) <=> NH4(+) + 5-amino-6-(5-phospho-D-ribosylamino)uracil  (intracellular)
   Genes: Cspa_c13620
   KEGG R03459

4. 5-amino-6-(5-phosphoribitylamino)uracil:NADP+ 1'-oxidoreductase, EC 1.1.1.193
   H(+) + 5-amino-6-(5-phospho-D-ribosylamino)uracil + NADPH <=> 5-amino-6-(5-phospho-D-ribitylamino)uracil + NADP(+)  (intracellular)
   Genes: Cspa_c13620
   KEGG R03458

5. D-ribulose 5-phosphate formate-lyase (L-3,4-dihydroxybutan-2-one 4-phosphate-forming), EC 4.1.99.12
   H(+) + 1-deoxy-L-glycero-tetrulose 4-phosphate + formate <=> D-ribulose 5-phosphate(2-)  (intracellular)
   Genes: Cspa_c13640
   KEGG R07281

6. ATP:riboflavin 5'-phosphotransferase, EC 2.7.1.26
   H(+) + flavin mononucleotide + ADP <=> riboflavin + ATP  (intracellular)
   Genes: Cspa_c13440
   KEGG R00549

7. 6,7-Dimethyl-8-(1-D-ribityl)lumazine:6,7-dimethyl-8-(1-D-ribityl)lumazine 2,3-butanediyltransferase, EC 2.5.1.9
   H(+) + riboflavin + 5-amino-6-(D-ribitylamino)uracil <=> H(+) + 2 6,7-dimethyl-8-(1-D-ribityl)lumazine  (intracellular)
   Genes: Cspa_c13630
   KEGG R00066

8. 5-amino-6-(D-ribitylamino)uracil butanedionetransferase, EC 2.5.1.78, 2.5.1.9
   H(+) + 6,7-dimethyl-8-(1-D-ribityl)lumazine + 2 H2O + phosphate <=> H(+) + 1-deoxy-L-glycero-tetrulose 4-phosphate + 5-amino-6-(D-ribitylamino)uracil  (intracellular)
   Genes: Cspa_c13650
   KEGG R04457

9. CTP:riboflavin 5'-phosphotransferase, EC 2.7.1.161
   H(+) + CDP + flavin mononucleotide <=> riboflavin + CTP(3-)  (intracellular)
   Genes: Cspa_c13440
   KEGG R08574